G_Methionine metabolism;Urea cycle and metabolism of amino groups in an organism or community that the file does not name
Subsystem of haeplu (asaldivar93/haematococcus_lacustris), a genome-scale metabolic model of an organism or community that the file does not name. It holds 4 reactions and 1 gene.

1. S-adenosyl-L-methionine carboxy-lyase
   S-Adenosyl-L-methionine + H+ -> S-Adenosylmethioninamine + CO2  (cytoplasm)
   Genes: KAL6757443.1

2. S-adenosylmethioninamine:putrescine 3-aminopropyltransferase
   S-Adenosylmethioninamine + Putrescine -> 5-Methylthioadenosine + H+ + Spermidine  (cytoplasm)

3. methylthioadenosine nucleosidase - adenosylhomocysteine nucleosidase, EC 3.2.2.16, 3.2.2.9
   5-Methylthioadenosine + H2O -> 5-Methylthio-D-ribose + Adenine  (cytoplasm)

4. S-adenosylmethioninamine:putrescine 3-aminopropyltransferase, mitochondria, EC 2.5.1.16
   S-Adenosylmethioninamine + Putrescine -> 5-Methylthioadenosine + H+ + Spermidine  (mitochondrion)